One subsystem of Path2Models BMID000000140901, a genome-scale metabolic model of Nitrosococcus oceani (strain ATCC 19707 / NCIMB 11848): 21 reactions and 20 genes.
The model assigns no subsystems; reactions are grouped by the KEGG pathway of their KEGG reaction, so a group may be only a fragment of its pathway. Arrows are two-way because the pipeline did not curate directions.

- H2O + crotonoyl-CoA(4-) <-> (S)-3-hydroxybutanoyl-CoA(4-) in the intracellular. (S)-3-Hydroxybutanoyl-CoA hydro-lyase (EC 4.2.1.-, 4.2.1.116, 4.2.1.17, 4.2.1.55), encoded by Noc_0826 or Noc_1733.
- H(+) + NADH(2-) + acetoacetyl-CoA(4-) <-> (S)-3-hydroxybutanoyl-CoA(4-) + NAD(+) in the intracellular. (S)-3-Hydroxybutanoyl-CoA:NAD+ oxidoreductase (EC 1.1.1.157, 1.1.1.211, 1.1.1.35), encoded by Noc_0826 or Noc_1733.
- CoA + 2-oxoadipate(2-) + NAD(+) <-> NADH(2-) + CO(2) + glutaryl-CoA(5-) in the intracellular. 2-oxoadipate dehydrogenase complex (EC 1.2.1.52, 1.2.4.2, 1.8.1.4, 2.3.1.61), encoded by Noc_0111.
- H(+) + 5-hydroxy-L-kynurenine <-> CO(2) + 5-hydroxykynurenamine in the intracellular. 5-Hydroxykynurenamine decarboxy-lyase (EC 4.1.1.28), encoded by Noc_2983.
- H(+) + 5-hydroxy-L-tryptophan zwitterion <-> CO(2) + serotonin in the intracellular. 5-Hydroxy-L-tryptophan decarboxy-lyase (EC 4.1.1.28), encoded by Noc_2983 or MetaCyc_GCI3_3035_MONOMER.
- H(+) + L-tryptophan zwitterion <-> CO(2) + tryptaminium in the intracellular. L-Tryptophan decarboxy-lyase (EC 4.1.1.28), encoded by Noc_2983 or MetaCyc_GCI3_3035_MONOMER.
- dioxygen + L-tryptophan zwitterion <-> CO(2) + H2O + indole-3-acetamide in the intracellular. L-tryptophan:oxygen 2-oxidoreductase (decarboxylating) (EC 1.13.12.3), no gene assigned.
- H2O + indole-3-acetamide <-> NH4(+) + indole-3-acetate in the intracellular. Indole-3-acetamide amidohydrolase (EC 3.5.1.4), encoded by MetaCyc_GCI3_2683_MONOMER.
- H2O + indole-3-acetaldehyde + NAD(+) <-> 2 H(+) + NADH(2-) + indole-3-acetate in the intracellular. Indole-3-acetaldehyde:NAD+ oxidoreductase (EC 1.2.1.3), encoded by Noc_1710 or Noc_2605 or Noc_2916 or MetaCyc_GCI3_1737_MONOMER or MetaCyc_GCI3_2652_MONOMER or MetaCyc_GCI3_2967_MONOMER.
- H(+) + indole-3-acetonitrile + 2 H2O <-> H(+) + NH4(+) + indole-3-acetate in the intracellular. 3-Indoleacetonitrile aminohydrolase (EC 3.5.5.1), encoded by Noc_2655 or MetaCyc_GCI3_2702_MONOMER or MetaCyc_GCI3_2822_MONOMER.
- 2 H(+) + NADH(2-) + (5-hydroxyindol-3-yl)acetate <-> (5-hydroxyindol-3-yl)acetaldehyde + H2O + NAD(+) in the intracellular. 5-Hydroxyindoleacetaldehyde:NAD+ oxidoreductase (EC 1.2.1.3), encoded by Noc_1710 or Noc_2605 or Noc_2916 or MetaCyc_GCI3_1737_MONOMER or MetaCyc_GCI3_2652_MONOMER or MetaCyc_GCI3_2967_MONOMER.
- H(+) + (5-hydroxyindol-3-yl)acetate + hydrogen peroxide <-> (5-hydroxyindol-3-yl)acetaldehyde + H2O + dioxygen in the intracellular. 5-hydroxyindoleacetaldehyde:oxygen oxidoreductase (EC 1.2.3.1), encoded by Noc_1710 or Noc_2605 or Noc_2916.
- 2 H(+) + 2 hydrogen peroxide + 2 superoxide + Cinnavalininate <-> 2 3-hydroxyanthranilate + 4 dioxygen in the intracellular. R02670 (EC 1.11.1.21, 1.11.1.6), encoded by Noc_1165.
- dioxygen + L-tryptophan zwitterion <-> N-formyl-L-kynurenine zwitterion in the intracellular. L-tryptophan:oxygen 2,3-oxidoreductase (decyclizing) (EC 1.13.11.11, 1.13.11.52), encoded by Noc_1709.
- melatonin + dioxygen <-> N1-acetyl-N2-formyl-5-methoxykynuramine in the intracellular. melatonin:oxygen 2,3-dioxygenase (indole-decyclizing) (EC 1.13.11.42, 1.13.11.52), encoded by Noc_1709.
- Formyl-5-hydroxykynurenamine <-> serotonin + dioxygen in the intracellular. 5-hydroxytryptamine:oxygen 2,3-dioxygenase (indole-decyclizing) (EC 1.13.11.42, 1.13.11.52), encoded by Noc_1709.
- dioxygen + 5-hydroxy-L-tryptophan zwitterion <-> 5-hydroxy-N-formylkynurenine in the intracellular. 5-hydroxy-L-tryptophan:oxygen 2,3-dioxygenase (indole-decyclizing) (EC 1.13.11.42, 1.13.11.52), encoded by Noc_1709.
- indole-3-acetamide <-> indole-3-acetonitrile + H2O in the intracellular. Indole-3-acetamide hydro-lyase (EC 4.2.1.84), encoded by MetaCyc_GCI3_2702_MONOMER.
- CoA + acetoacetyl-CoA(4-) <-> 2 acetyl-CoA(4-) in the intracellular. Acetyl-CoA:acetyl-CoA C-acetyltransferase (EC 2.3.1.16, 2.3.1.9), encoded by Noc_0827 or Noc_1891.
- H2O + quinolinate(2-) <-> cis,cis-2-amino-3-(3-oxoprop-1-enyl)but-2-enedioate in the intracellular. R04293, no gene assigned.
- H(+) + indole-3-acetaldehyde + NADPH <-> tryptophol + NADP(+) in the intracellular. indole-3-ethanol:NADP+ oxidoreductase (EC 1.1.1.-, 1.1.1.191, 1.1.1.2), encoded by MetaCyc_GCI3_439_MONOMER.

Subsystem: Tryptophan metabolism